Galactose metabolism in an organism or community that the file does not name
Subsystem of bin39.fa_assembly.RAST.mdl (vicru93/Community-scale-metabolic-modelling-in-AD), a genome-scale metabolic model of an organism or community that the file does not name. It holds 10 reactions and 28 genes.
The model file names no subsystems; reactions are grouped by the subsystem or pathway that their identifiers have in BiGG, VMH, KEGG or MetaCyc, so a group may be only a fragment of its pathway.

reaction | equation | compartment | EC | gene rule | PMID
rxn11552_c0: galactitol:NADP+ 1-oxidoreductase | NADPH + H+ + Galactose <=> NADP + Dulcose | cytosol | 1.1.1.21 | bin39.fa_assembly.RAST.CDS.1322 and bin39.fa_assembly.RAST.CDS.1322_mRNA | -
rxn00214_c0: UDPglucose 4-epimerase | UDP-glucose <=> UDP-galactose | cytosol | 5.1.3.2 | bin39.fa_assembly.RAST.CDS.582 and bin39.fa_assembly.RAST.CDS.1345_mRNA and bin39.fa_assembly.RAST.CDS.3035 and bin39.fa_assembly.RAST.CDS.582_mRNA and bin39.fa_assembly.RAST.CDS.1545_mRNA and bin39.fa_assembly.RAST.CDS.653 and bin39.fa_assembly.RAST.CDS.3035_mRNA and bin39.fa_assembly.RAST.CDS.1545 and bin39.fa_assembly.RAST.CDS.653_mRNA and bin39.fa_assembly.RAST.CDS.1345 | -
rxn03856_c0: Galactitol-1-phosphate:NAD oxidoreductase | NAD + Galactitol 1-phosphate <=> NADH + H+ + D-Tagatose 6-phosphate | cytosol | 1.1.1.-, 1.1.1.251 | bin39.fa_assembly.RAST.CDS.1321 and bin39.fa_assembly.RAST.CDS.1321_mRNA | -
rxn02316_c0: UTP:D-Tagatose 6-phosphate 1-phosphotransferase | UTP + D-Tagatose 6-phosphate => UDP + H+ + D-Tagatose 1,6-biphosphate | cytosol | 2.7.1.11 | bin39.fa_assembly.RAST.CDS.1053 and bin39.fa_assembly.RAST.CDS.926_mRNA and bin39.fa_assembly.RAST.CDS.2660_mRNA and bin39.fa_assembly.RAST.CDS.1053_mRNA and bin39.fa_assembly.RAST.CDS.2993_mRNA and bin39.fa_assembly.RAST.CDS.2993 and bin39.fa_assembly.RAST.CDS.2660 and bin39.fa_assembly.RAST.CDS.926 | -
rxn02314_c0: ATP:D-tagatose-6-phosphate 1-phosphotransferase | ATP + D-Tagatose 6-phosphate <=> ADP + H+ + D-Tagatose 1,6-biphosphate | cytosol | 2.7.1.144, 2.7.1.11, 2.7.1.56 | bin39.fa_assembly.RAST.CDS.1053 and bin39.fa_assembly.RAST.CDS.926_mRNA and bin39.fa_assembly.RAST.CDS.2660_mRNA and bin39.fa_assembly.RAST.CDS.1053_mRNA and bin39.fa_assembly.RAST.CDS.2993_mRNA and bin39.fa_assembly.RAST.CDS.2993 and bin39.fa_assembly.RAST.CDS.2660 and bin39.fa_assembly.RAST.CDS.926 | -
rxn02317_c0: ITP:D-Tagatose 6-phosphate 1-phosphotransferase | ITP + D-Tagatose 6-phosphate <=> H+ + IDP + D-Tagatose 1,6-biphosphate | cytosol | 2.7.1.11 | bin39.fa_assembly.RAST.CDS.1053 and bin39.fa_assembly.RAST.CDS.926_mRNA and bin39.fa_assembly.RAST.CDS.2660_mRNA and bin39.fa_assembly.RAST.CDS.1053_mRNA and bin39.fa_assembly.RAST.CDS.2993_mRNA and bin39.fa_assembly.RAST.CDS.2993 and bin39.fa_assembly.RAST.CDS.2660 and bin39.fa_assembly.RAST.CDS.926 | -
rxn02315_c0: CTP:D-Tagatose 6-phosphate 1-phosphotransferase | CTP + D-Tagatose 6-phosphate => H+ + CDP + D-Tagatose 1,6-biphosphate | cytosol | 2.7.1.11 | bin39.fa_assembly.RAST.CDS.1053 and bin39.fa_assembly.RAST.CDS.926_mRNA and bin39.fa_assembly.RAST.CDS.2660_mRNA and bin39.fa_assembly.RAST.CDS.1053_mRNA and bin39.fa_assembly.RAST.CDS.2993_mRNA and bin39.fa_assembly.RAST.CDS.2993 and bin39.fa_assembly.RAST.CDS.2660 and bin39.fa_assembly.RAST.CDS.926 | -
rxn03504_c0: N-Acetyl-D-galactosamine 6-phosphate amidohydrolase | H2O + N-Acetyl-D-galactosamine 6-phosphate <=> Acetate + D-Galactosamine 6-phosphate | cytosol | 3.5.1.25 | bin39.fa_assembly.RAST.CDS.912_mRNA and bin39.fa_assembly.RAST.CDS.668_mRNA and bin39.fa_assembly.RAST.CDS.912 and bin39.fa_assembly.RAST.CDS.668 | -
rxn00808_c0: ATP:D-galactose 1-phosphotransferase | ATP + Galactose => ADP + H+ + D-Galactose 1-phosphate | cytosol | 2.7.1.6 | bin39.fa_assembly.RAST.CDS.2627_mRNA and bin39.fa_assembly.RAST.CDS.2627 | -
rxn15121_c0: ATP:D-galactose 1-phosphotransferase | ATP + alpha-D-Galactose <=> ADP + H+ + D-Galactose 1-phosphate | cytosol | 2.7.1.6 | bin39.fa_assembly.RAST.CDS.2627_mRNA and bin39.fa_assembly.RAST.CDS.2627 | -